SRR9275564.asm1 (Gibbons-Lab/2021_microbiome_course_data): Nicotinate and nicotinamide metabolism
Organism: an organism or community that the file does not name
3 reactions and 2 genes.
The model file names no subsystems; reactions are grouped by the subsystem or pathway that their identifiers have in BiGG, VMH, KEGG or MetaCyc, so a group may be only a fragment of its pathway.

1. L-aspartate oxidase (ASPO2), EC 1.4.1.21
   L-Aspartate + NAD+ -> 2 H+ + Iminoaspartate + NADH  (cytosol)
   Genes: k141_262_41

2. L-aspartate oxidase (ASPO2y), EC 1.4.1.21
   L-Aspartate + NADP+ -> 2 H+ + Iminoaspartate + NADPH  (cytosol)
   Genes: k141_262_41

3. NAPRTase (rev) (NAPRT), EC 2.4.2.11
   H+ + Nicotinate + 5-Phospho-alpha-D-ribose 1-diphosphate <-> Nicotinate D-ribonucleotide + Diphosphate  (cytosol)
   Genes: k141_202_10

Genes: k141_262_41, k141_202_10